Two-component system - Bacillus subtilis subsp. subtilis AG1839
KEGG pathway bsut02020
Organism: Bacillus subtilis subsp. subtilis AG1839 (Prokaryotes > Bacteria > Bacilli > Bacillus)
Genes are placed on KEGG's reference pathway by orthology. The organism may not use every step.
Class: Environmental Information Processing > Signal transduction

## Interactions and regulation (reference wiring, genes placed by orthology)
- Orthophosphate is linked to phoR (relation type not given).
- phoR activates phoP by phosphorylation.
- phoP induces expression of phoB/phoA and phoD.
- cssS activates cssR by phosphorylation.
- cssR induces expression of htrA/htrB.
- comX activates comP.
- comP activates comA by phosphorylation.
- degS activates degU by phosphorylation.
- Bacitracin/Ramoplanin A2/Vancomycin is linked to liaS (relation type not given).
- liaS activates liaR by phosphorylation.
- liaR induces expression of liaI, liaH, BSUB_03536 [liaG], liaS and liaR.
- desK/yvfT activates desR/yvfU by phosphorylation.
- desR/yvfU induces expression of des.
- Oxygen is linked to resE (relation type not given).
- resE activates resD by phosphorylation.
- resD induces expression of ctaA.
- walK activates walR by phosphorylation.
- walR induces expression of sacB.
- ydfH activates ydfI by phosphorylation.
- ydfI induces expression of ydfJ.
- Bacitracin is linked to bceS (relation type not given).
- bceS activates bceR by phosphorylation.
- bceR induces expression of bceA and bceB.
- yxdK activates yxdJ by phosphorylation.
- yxdJ induces expression of yxdL and yxdM.
- The complex of cheA + tlpC group (tlpC, mcpC, yoaH, tlpB, mcpA, tlpA, mcpB, yvaQ) + cheW activates cheY/yneI, cheB and cheV by phosphorylation.
- cheB inhibits tlpC group by demethylation.
- cheR activates tlpC group by methylation.
- ykoH activates ykoG by phosphorylation.
- kinB activates spo0F by phosphorylation.
- spo0F activates spo0B by phosphorylation.
- spo0B activates spo0A by phosphorylation.
- kinA activates spo0F by phosphorylation.
- kinC activates spo0A and spo0F by phosphorylation.
- kinD activates spo0F and spo0A by phosphorylation.
- kinE activates spo0F and spo0A by phosphorylation.
- Magnesium cation/Citrate is linked to citS (relation type not given).
- citS activates citT by phosphorylation.
- citT induces expression of citM.
- Succinate/Fumarate is linked to dctS (relation type not given).
- dctS activates dctR by phosphorylation.
- dctR induces expression of dctP.
- dctB activates dctS.
- (S)-Malate is linked to malK (relation type not given).
- malK activates malR.
- malR induces expression of mleA group (mleA, ytsJ, malS, maeA) and maeN/cimH.
- lytS activates lytT by phosphorylation.
- lytT induces expression of lrgA and lrgB.
- natK activates natR by phosphorylation.
- natR induces expression of the complex of natA + natB.
- L-Glutamine is linked to glnJ (relation type not given).
- glnJ activates glnL by phosphorylation.
- glnL induces expression of glsA/glsB and glnT.
- yesM activates yesN by phosphorylation.
- flgM inhibits sigD.

## Genes
- phoR (BSUB_03098): two-component sensor histidine kinase [K07636; EC 2.7.13.3]
- phoP (BSUB_03099): two-component response regulator [K07658]
- phoB (BSUB_00632): alkaline phosphatase [K01077; EC 3.1.3.1]
- phoA (BSUB_01036): alkaline phosphatase [K01077; EC 3.1.3.1]
- phoD (BSUB_00311): phosphodiesterase/alkaline phosphatase D [K01113; EC 3.1.3.1]
- pstS (BSUB_02676): phosphate ABC transporter binding lipoprotein [K02040]
- cssS (BSUB_03525): two-component sensor histidine kinase [K07650; EC 2.7.13.3]
- cssR (BSUB_03524): two-component response regulator [K07770]
- htrA (BSUB_01407): serine protease Do [K04771; EC 3.4.21.107]
- htrB (BSUB_03523): HtrA-like serine protease [K04771; EC 3.4.21.107]
- yvzB (BSUB_03745): flagellin [K02406]
- hag (BSUB_03767): flagellin [K02406]
- sigD (BSUB_01779): RNA polymerase sigma factor SigD [K02405]
- motA (BSUB_01489): flagellar motor protein MotA [K02556]
- motP (BSUB_03165): flagellar motor protein MotP [K02556]
- resE (BSUB_02480): two-component sensor histidine kinase [K07651; EC 2.7.13.3]
- resD (BSUB_02481): two-component response regulator [K07775]
- ctaA (BSUB_01616): heme-A synthase [K02259; EC 1.17.99.9]
- walK (BSUB_04287): two-component sensor histidine kinase YycF [K07652; EC 2.7.13.3]
- walR (BSUB_04288): two-component response regulator YycG [K07668]
- sacB (BSUB_03673): levansucrase [K00692; EC 2.4.1.10]
- dnaA (BSUB_00001): chromosome replication initiator DnaA [K02313]
- bceS (BSUB_03228): two-component sensor histidine kinase [K11629; EC 2.7.13.3]
- bceR (BSUB_03229): two-component response regulator controlling resistance to antibiotics affecting the envelope YtsB [K11630]
- bceA (BSUB_03227): bacitracin ABC efflux transporter ATP-binding protein [K11631]
- bceB (BSUB_03226): ABC transporter permease [K11632]
- dltA (BSUB_04089): D-alanine--poly(phosphoribitol) ligase subunit 1 [K03367; EC 6.1.1.13]
- dltB (BSUB_04090): D-alanine esterase for lipoteichoic acid and wall teichoic acid [K03739]
- dltC (BSUB_04091): D-alanine--poly(phosphoribitol) ligase subunit 2 [K14188; EC 6.1.1.13]
- dltD (BSUB_04092): D-alanine esterase for lipoteichoic acid and wall teichoic acid synthesis [K03740]
- mprF (BSUB_00917): factor involved in lysinylation of phospholipids [K14205; EC 2.3.2.3]
- yxdK (BSUB_04207): two-component sensor histidine kinase YxdJ [K11633; EC 2.7.13.3]
- yxdJ (BSUB_04208): two-component response regulator YxdK [K11634]
- yxdL (BSUB_04206): cationic peptides ABC transporter ATP-binding protein [K11635]
- yxdM (BSUB_04205): cationic peptides ABC transporter permease [K11636]
- yodJ (BSUB_02111): D-alanyl-D-alanine carboxypeptidase [K07260; EC 3.4.17.14]
- ykoH (BSUB_01444): two-component sensor histidine kinase YkoG [K18940; EC 2.7.13.3]
- ykoG (BSUB_01443): two-component response regulator YkoH [K18941]
- kinA (BSUB_01524): sporulation-specific ATP-dependent protein histidine kinase [K02491; EC 2.7.13.3]
- kinB (BSUB_03363): two-component sensor histidine kinase [K07697; EC 2.7.13.3]
- kapB (BSUB_03364): factor required for KinB signal transduction and activation of the phosphorelay to sporulation [K06347]
- kinC (BSUB_01576): two-component sensor histidine kinase [K07698; EC 2.7.13.3]
- kinD (BSUB_01486): histidine kinase phosphorylating Spo0A [K13532; EC 2.7.13.3]
- kinE (BSUB_01472): two-component sensor histidine kinase [K13533; EC 2.7.13.3]
- spo0F (BSUB_03948): two-component response regulator [K02490]
- spo0B (BSUB_02979): sporulation initiation phosphotransferase [K06375; EC 2.7.-.-]
- spo0A (BSUB_02597): response regulator [K07699]
- citS (BSUB_00832): two-component sensor histidine kinase [K11637; EC 2.7.13.3]
- citT (BSUB_00833): two-component response regulator [K11638]
- citM (BSUB_00836): transporter of divalent metal ions/citrate complexes [K11639]
- dctS (BSUB_00487): two-component sensor histidine kinase [K11691; EC 2.7.13.3]
- dctR (BSUB_00488): two-component response regulator [K11692]
- malK (BSUB_03371): sensory histidine kinase DcuS [K11614; EC 2.7.13.3]
- malR (BSUB_03372): two-component response regulator YufL [K11615]
- mleA (BSUB_02527): NAD-dependent malic enzyme [K00027; EC 1.1.1.38]
- ytsJ (BSUB_03110): NADP-dependent malic enzyme [K00027; EC 1.1.1.38]
- malS (BSUB_03179): malate dehydrogenase [K00027; EC 1.1.1.38]
- maeA (BSUB_03940): malate dehydrogenase [K00027; EC 1.1.1.38]
- maeN (BSUB_03377): Na+/malate symporter [K11616]
- cimH (BSUB_04116): citrate/malate/H+ symporter [K11616]
- lytS (BSUB_03081): two-component sensor histidine kinase LytT [K07704; EC 2.7.13.3]
- lytT (BSUB_03080): two-component response regulator LytS [K07705]
- lrgA (BSUB_03079): murein hydrolase regulator LrgA [K05338]
- lrgB (BSUB_03078): antiholin-like protein LrgB [K05339]
- natK (BSUB_00322): two-component sensor histidine kinase NatR [K11640; EC 2.7.13.3]
- natR (BSUB_00323): two-component response regulator NatK [K11641]
- natA (BSUB_00324): Na+ ABC efflux transporter ATP-binding protein [K09697; EC 7.2.2.4]
- natB (BSUB_00325): Na+ ABC efflux transporter permease [K09696]
- narG (BSUB_03963): nitrate reductase alpha subunit [K00370; EC 1.7.5.1, 1.7.99.-]
- narH (BSUB_03962): nitrate reductase beta subunit [K00371; EC 1.7.5.1, 1.7.99.-]
- narI (BSUB_03960): nitrate reductase gamma subunit [K00374; EC 1.7.5.1, 1.7.99.-]
- narJ (BSUB_03961): nitrate reductase J [K00373]
- csrA (BSUB_03768): carbon storage regulator [K03563]
- comX (BSUB_03389): competence pheromone precursor (pheromone peptide aa 46->55, modified) [K02253]
- comP (BSUB_03388): two-component sensor histidine kinase [K07680; EC 2.7.13.3]
- comA (BSUB_03387): two-component response regulator [K07691]
- degS (BSUB_03781): two-component sensor histidine kinase [K07777; EC 2.7.13.3]
- degU (BSUB_03780): two-component response regulator [K07692]
- desK (BSUB_02065): two-component sensor histidine kinase DesR [K07778; EC 2.7.13.3]
- yvfT (BSUB_03635): two-component sensor histidine kinase YvfU [K07778; EC 2.7.13.3]
- desR (BSUB_02066): two-component response regulator DesK [K07693]
- yvfU (BSUB_03634): two-component response regulator YvfT [K07693]
- des (BSUB_02064): fatty acid desaturase [K10255; EC 1.14.19.23, 1.14.19.45]
- liaS (BSUB_03534): two-component sensor histidine kinase YvqC sensing cell wall stress [K11617; EC 2.7.13.3]
- liaR (BSUB_03533): two-component response regulator YvqE responding to cell wall stress [K11618]
- liaI (BSUB_03538): permease [K11619]
- liaH (BSUB_03537): modulator of liaIHGFSR (yvqIHGFEC) operon expression [K11620]
- BSUB_03536: liaG [K11621]
- BSUB_03535: liaF [K11622]
- ydfH (BSUB_00597): two-component sensor histidine kinase YdfI [K11623; EC 2.7.13.3]
- ydfI (BSUB_00598): two-component response regulator YdfH [K11624]
- ydfJ (BSUB_00599): proton metabolite efflux transporter [K11625]
- glnK (BSUB_03886): nitrogen-regulated PII-like regulator protein [K04751]
- glnA (BSUB_01877): glutamine synthetase [K01915; EC 6.3.1.2]
- yodS (BSUB_02125): aminoacyloate CoA-transferase [K01034; EC 2.8.3.8, 2.8.3.9]
- yodR (BSUB_02124): acyloate-acetoacetate CoA-transferase [K01035; EC 2.8.3.8, 2.8.3.9]
- yhfS (BSUB_01132): acetyl-CoA acetyltransferase [K00626; EC 2.3.1.9]
- mmgA (BSUB_02591): acetyl-CoA acetyltransferase [K00626; EC 2.3.1.9]
- dctP (BSUB_00489): C4-dicarboxylate transporter DctA [K11103]
- sigL (BSUB_03648): RNA polymerase sigma-54 factor (sigma-L) [K03092]
- cheR (BSUB_02439): methyl-accepting chemotaxis protein [K00575; EC 2.1.1.80]
- tlpC (BSUB_00394): methyl-accepting chemotaxis protein [K03406]
- mcpC (BSUB_01520): methyl-accepting chemotaxis protein [K03406]
- yoaH (BSUB_02001): methyl-accepting chemotaxis protein [K03406]
- tlpB (BSUB_03338): methyl-accepting chemotaxis protein [K03406]
- mcpA (BSUB_03339): methyl-accepting chemotaxis protein [K03406]
- tlpA (BSUB_03340): methyl-accepting chemotaxis protein [K03406]
- mcpB (BSUB_03341): methyl-accepting chemotaxis protein [K03406]
- yvaQ (BSUB_03597): methyl-accepting transducer [K03406]
- cheW (BSUB_01776): modulation of CheA activity in response to attractants (chemotaxis) [K03408]
- cheA (BSUB_01775): chemotactic two-component sensor histidine kinase [K03407; EC 2.7.13.3]
- cheY (BSUB_01765): regulator of chemotaxis and motility [K03413]
- yneI (BSUB_01930): response regulator [K03413]
- cheB (BSUB_01774): chemotaxis-specific methylesterase [K03412; EC 3.1.1.61, 3.5.1.44]
- cheV (BSUB_01527): coupling protein and response regulator for CheA activity in response to attractants (chemotaxis) [K03415]
- dctB (BSUB_00486): C4-dicarboxylate binding protein [K11688]
- glnJ (BSUB_00292): two-component sensor histidine kinase GlnL for glutamine degradation [K07717; EC 2.7.13.3]
- glnL (BSUB_00293): two-component response regulator GlnJ for glutamine utilization [K07719]
- glsA (BSUB_00291): glutaminase [K01425; EC 3.5.1.2]
- glsB (BSUB_01612): glutaminase [K01425; EC 3.5.1.2]
- glnT (BSUB_00290): glutamine transporter [K11626]
- yesM (BSUB_00768): two-component sensor histidine kinase YesN [K07718; EC 2.7.13.3]
- yesN (BSUB_00769): two-component response regulator YesM [K07720]
- ythA (BSUB_03261): cytochrome d oxidase subunit [K00425; EC 7.1.1.7]
- cydA (BSUB_04115): cytochrome bd ubiquinol oxidase subunit I [K00425; EC 7.1.1.7]
- ythB (BSUB_03262): cytochrome bd ubiquinol oxidase subunit II [K00426; EC 7.1.1.7]
- cydB (BSUB_04114): cytochrome bd ubiquinol oxidase subunit II [K00426; EC 7.1.1.7]
- yfkJ (BSUB_00862): protein-tyrosine-phosphatase [K25307; EC 3.1.3.48]
- mnaA (BSUB_03797): UDP-N-acetylmannosamine 2-epimerase [K01791; EC 5.1.3.14]
- eglS (BSUB_01951): endo-1,4-beta-glucanase [K01179; EC 3.2.1.4]
- flgM (BSUB_03774): anti-sigma factor repressor of sigma(D)-dependent transcription [K02398]
